Beta-alanine metabolism in Alistipes shahii WAL 8301
Subsystem of AGORA2 Alistipes shahii WAL 8301, a genome-scale metabolic model of Alistipes shahii WAL 8301, version 2.01. It holds 4 reactions and 3 genes.

reaction | equation | compartment | EC | gene rule | PMID
Aminobutyraldehyde Dehydrogenase | 4-Aminobutanal + H2O + NAD+ -> 4-Aminobutanoate + 2 H+ + NADH | cytosol | 1.2.1.-, 1.2.1.19, 1.2.1.3 | g.3099.peg.587 or g.3099.peg.3093 | -
4-Aminobutyraldehyde:nad[c]+ oxidoreductase | 4-Aminobutanal + H2O + NADP+ <-> 4-Aminobutanoate + 2 H+ + NADPH | cytosol | 1.2.1.3 | g.3099.peg.587 | -
Aspartate 1-Decarboxylase | L-aspartate + H+ -> beta-alanine + CO2 | cytosol | 4.1.1.11, 4.1.1.15 | 717959.3.1458.peg | -
Beta-Aminopropion Aldehyde:NAD+ Oxidoreductase | beta-Aminopropion aldehyde + H2O + NAD+ -> beta-alanine + 2 H+ + NADH | cytosol | - | g.3099.peg.587 | -

Genes: g.3099.peg.587, g.3099.peg.3093, 717959.3.1458.peg